568813.3 (emmamglass/Bacterial_Pathogens_GENRE_Database): Exchange and demand reactions
Organism: Streptococcus suis SC84
42 reactions.

Boundary reactions, extracellular, both ways: Mg; Fe2+; Ca2+; K+; Dethiobiotin; FADH2; L-Histidine; Glycerophosphoglycerol; Co3+; Mn2+; LL-2,6-Diaminopimelate; TPP; Na+; H+; methymenaquinol 7; Phosphate; Sulfite; O2; D-fructose-6-phosphate; L-Alanine; L-Arginine; L-Asparagine; L-Aspartate; L-Cysteine; L-Glutamine; L-Glutamate; Glycine; L-Isoleucine; L-Leucine; L-Lysine; L-Methionine; L-Phenylalanine; L-Proline; L-Serine; L-Threonine; L-Tryptophan; L-Tyrosine; L-Valine; D-Glucose; Co2+; Cl-.

Boundary reactions, cytosol, leaves the system: Biomass.